357544.13 (emmamglass/PATHGENN): Riboflavin metabolism
Organism: Helicobacter pylori HPAG1
8 reactions and 6 genes.
The model file names no subsystems; reactions are grouped by the subsystem or pathway that their identifiers have in BiGG, VMH, KEGG or MetaCyc, so a group may be only a fragment of its pathway.
The model names genes by KEGG entries, such as hpa:HPAG1_0787. These are probably homologs, not this organism's own genes.

1. GTP 7,8-8,9-dihydrolase (diphosphate-forming), EC 3.5.4.25
   3 H2O + GTP -> 2,5-Diamino-6-(5'-phosphoribosylamino)-4-pyrimidineone + PPi + Formate + 3 H+  (cytosol)
   Genes: hpa:HPAG1_0787 or hpa:HPAG1_0789

2. 2,5-Diamino-6-hydroxy-4-(5-phosphoribosylamino)-pyrimidine 2-aminohydrolase, EC 3.5.4.26
   H2O + H+ + 2,5-Diamino-6-(5'-phosphoribosylamino)-4-pyrimidineone -> 5-Amino-6--5-phosphoribosylaminouracil + NH3  (cytosol)
   Genes: hpa:HPAG1_1407

3. 5-Amino-6-(5-Phosphoribitylamino)Uracil:Nadp+ 1'-Oxidoreductase, EC 1.1.1.193
   5-Amino-6--5-phosphoribitylaminouracil + NADP <-> NADPH + H+ + 5-Amino-6--5-phosphoribosylaminouracil  (cytosol)
   Genes: hpa:HPAG1_1407

4. 3,4-Dihydroxy-2-butanone 4-phosphate synthase, EC 4.1.99.12
   D-Ribulose5-phosphate -> Formate + H+ + 3-4-dihydroxy-2-butanone4-phosphate  (cytosol)
   Genes: hpa:HPAG1_0789

5. 5-amino-6-(D-ribitylamino)uracil butanedionetransferase, EC 2.5.1.78
   3-4-dihydroxy-2-butanone4-phosphate + 4--1-D-Ribitylamino-5-aminouracil -> 2 H2O + Phosphate + H+ + 6-7-Dimethyl-8--1-D-ribityllumazine  (cytosol)
   Genes: hpa:HPAG1_0002

6. 6,7-Dimethyl-8-(1-D-ribityl)lumazine:6,7-dimethyl-8-(1-D-ribityl), EC 2.5.1.9
   2 6-7-Dimethyl-8--1-D-ribityllumazine + H+ -> Riboflavin + 4--1-D-Ribitylamino-5-aminouracil  (cytosol)
   Genes: hpa:HPAG1_1523

7. ATP:riboflavin 5'-phosphotransferase, EC 2.7.1.26
   ATP + Riboflavin <-> ADP + FMN  (cytosol)
   Genes: hpa:HPAG1_0360

8. ATP:FMN adenylyltransferase, EC 2.7.7.2
   ATP + FMN -> PPi + FAD  (cytosol)
   Genes: hpa:HPAG1_0360

Genes: hpa:HPAG1_0787, hpa:HPAG1_0789, hpa:HPAG1_1523, hpa:HPAG1_0002, hpa:HPAG1_0360, hpa:HPAG1_1407